Propionibacterium avidum 44067 (epalanques/MSBHH): Propanoate metabolism
Organism: Cutibacterium avidum 44067
10 reactions and 9 genes.

- 2-Hydroxybutyrate + Nicotinamide adenine dinucleotide ⇌ proton + 2-Oxobutanoate + Nicotinamide adenine dinucleotide - reduced in the cytosol. 2-Hydroxybutyrate:NAD+ oxidoreductase (EC 1.1.1.27), encoded by g.30858.CDS.79 or g.30858.CDS.1775 or g.30858.CDS.680.
- Coenzyme A + ATP + acetoacetate → Acetoacetyl-CoA + AMP + Diphosphate in the cytosol. Acetoacetyl-CoA:acetate CoA-transferase (EC 6.2.1.16), encoded by unknown gene and (g.30858.CDS.2353 or g.30858.CDS.847).
- Succinyl-CoA ⇌ (R)-methylmalonyl-CoA(5-) in the cytosol. Methylmalonyl-CoA mutase (EC 5.4.99.2), encoded by g.30858.CDS.1871.
- (R)-methylmalonyl-CoA(5-) ⇌ (S)-methylmalonyl-CoA(5-) in the cytosol. methylmalonyl-CoA epimerase (EC 5.1.99.1), no gene assigned.
- pyruvate + (S)-methylmalonyl-CoA(5-) ⇌ Propanoyl-CoA + Oxaloacetate in the cytosol. S 2 Methyl 3 oxopropanoyl CoA pyruvate carboxyltransferase, encoded by g.30858.CDS.1622.
- Malonyl-CoA + pyruvate ⇌ Acetyl-CoA + Oxaloacetate in the cytosol. Malonyl CoA pyruvate carboxytransferase, encoded by g.30858.CDS.1622.
- hydrogenphosphate + Propanoyl-CoA → Coenzyme A + Propanoyl phosphate in the cytosol. Phosphate acetyltransferase (EC 2.3.1.8), no gene assigned.
- ADP + Propanoyl phosphate ⇌ ATP + propionate in the cytosol. Propionate kinase (EC 2.7.2.1), no gene assigned.
- Coenzyme A + ATP + propionate → hydrogenphosphate + ADP + Propanoyl-CoA in the cytosol. acetate-CoA ligase (ADP-forming) (EC 6.2.1.13), encoded by unknown gene and g.30858.CDS.1609.
- Nicotinamide adenine dinucleotide phosphate + Coenzyme A + 3-oxopropanoate ⇌ proton + Nicotinamide adenine dinucleotide phosphate - reduced + Malonyl-CoA in the cytosol. 3-Oxopropanoate:NADP+ oxidoreductase (decarboxylating, CoA-acetylating), encoded by g.30858.CDS.1911.